One subsystem of 2015_09_11_model (marichards/methanococcus), a genome-scale metabolic model of an organism or community that the file does not name: 4 reactions and 4 genes.

1. 6-Carboxyhyxanoate:CoA ligase (AMP-forming), EC 6.2.1.14
   H + CoA + ATP + Pimelate → PPi + AMP + Pimeloyl-CoA  (cytosol)
   Genes: mmp1575

2. S-Adenosyl-L-methionine:8-amino-7-oxononanoate aminotransferase, EC 2.6.1.62
   S-Adenosyl-L-methionine + 8-Amino-7-oxononanoate ⇌ 7-8-Diaminononanoate + S-Adenosyl-4-methylthio-2-oxobutanoate  (cytosol)
   Genes: mmp0865

3. 7,8-Diaminononanoate:carbon-dioxide cyclo-ligase, EC 6.3.3.3
   CO2 + ATP + 7-8-Diaminononanoate → 3 H + Phosphate + ADP + Dethiobiotin  (cytosol)
   Genes: mmp1573

4. Biotin synthase, EC 2.8.1.6
   S-Adenosyl-L-methionine + Dethiobiotin + S → H + L-Methionine + 5'-Deoxyadenosine + BIOT  (cytosol)
   Genes: mmp1238

Genes: mmp1575, mmp1238, mmp1573, mmp0865

Subsystem: Biotin Biosynthesis